# Cationic antimicrobial peptide (CAMP) resistance - Sphingopyxis sp. USTB-05
KEGG pathway spus01503
Organism: Sphingopyxis sp. USTB-05 (Prokaryotes > Bacteria > Alphaproteobacteria > Sphingopyxis)
Genes are placed on KEGG's reference pathway by orthology. The organism may not use every step.
Only part of this genome's gene assignments is listed here.
Class: Human Diseases > Drug resistance: antimicrobial

Cationic antimicrobial peptides (CAMPs) play an important role in host defense against microbial infection and are key components of the innate immune response. These are found among all classes of life ranging from prokaryotes to humans. In addition to the natural peptides, thousands of synthetic variants have been produced. CAMPs weaken the integrity of the bacterial inner and outer membranes and subsequently kill bacterial cells. On the other hand, bacteria have developed a number of mechanisms against CAMPs. These resistance mechanisms include decreased affinity to CAMPs by substitution of anionic cell surface constituents with cationic molecules; biosynthesis and crosslinking of cell envelope components; external trapping mechanisms that bind or neutralize the CAMPs by direct secretion of proteins, or the release of CAMPs binding molecules from the host cell surface; membrane efflux pumps; and production of peptidases.

Genes
* KEC45_03040: efflux RND transporter periplasmic adaptor subunit [K03585]
* KEC45_19810: efflux RND transporter periplasmic adaptor subunit [K03585]
* KEC45_15845: peptidylprolyl isomerase [K03767; EC 5.2.1.8]
* mprF (KEC45_10035): phosphatidylglycerol lysyltransferase [K14205; EC 2.3.2.3]
